Pathway: Fatty acid metabolism - Moraxella canis
KEGG pathway mcah01212
Organism: Moraxella canis (Prokaryotes > Bacteria > other Gammaproteobacteria > Moraxella)
Genes are placed on KEGG's reference pathway by orthology. The organism may not use every step.
Only part of this genome's gene assignments is listed here.
Class: Pathway map

## Fatty acid biosynthesis, elongation (module M00083, complete in this genome)
Step 1: Acetyl-[acyl-carrier protein] + Malonyl-[acyl-carrier protein] => Acetoacetyl-[acp]. Acetyl-[acyl-carrier protein] + Malonyl-[acyl-carrier protein] <=> Acetoacetyl-[acp] + CO2 + Acyl-carrier protein (R04355, EC 2.3.1.179). Catalysed by 3-oxoacyl-[acyl-carrier-protein] synthase II: fabF (U0021_04575).
Step 2: Acetoacetyl-[acp] => (3R)-3-Hydroxybutanoyl-[acyl-carrier protein]. (3R)-3-Hydroxybutanoyl-[acyl-carrier protein] + NADP+ <=> Acetoacetyl-[acp] + NADPH + H+ (R04533, EC 1.1.1.100). Catalysed by 3-oxoacyl-[acyl-carrier protein] reductase: U0021_07385.
Step 3: (3R)-3-Hydroxybutanoyl-[acyl-carrier protein] => But-2-enoyl-[acyl-carrier protein]. (3R)-3-Hydroxybutanoyl-[acyl-carrier protein] <=> But-2-enoyl-[acyl-carrier protein] + H2O (R04428, EC 4.2.1.59). Catalysed by 3-hydroxyacyl-[acyl-carrier-protein] dehydratase: fabZ (U0021_07850).
Step 4: But-2-enoyl-[acyl-carrier protein] => Butyryl-[acp]. Reaction R04429 or R04430.
Step 5: Butyryl-[acp] + Malonyl-[acyl-carrier protein] => 3-Oxohexanoyl-[acp]. Butyryl-[acp] + Malonyl-[acyl-carrier protein] <=> 3-Oxohexanoyl-[acp] + CO2 + Acyl-carrier protein (R04952, EC 2.3.1.179). Catalysed by 3-oxoacyl-[acyl-carrier-protein] synthase II: fabF.
Step 6: 3-Oxohexanoyl-[acp] => (3R)-3-Hydroxyhexanoyl-[acyl-carrier protein]. (3R)-3-Hydroxyhexanoyl-[acyl-carrier protein] + NADP+ <=> 3-Oxohexanoyl-[acp] + NADPH + H+ (R04953, EC 1.1.1.100). Catalysed by 3-oxoacyl-[acyl-carrier protein] reductase: U0021_07385.
Step 7: (3R)-3-Hydroxyhexanoyl-[acyl-carrier protein] => trans-Hex-2-enoyl-[acp]. (3R)-3-Hydroxyhexanoyl-[acyl-carrier protein] <=> trans-Hex-2-enoyl-[acp] + H2O (R04954, EC 4.2.1.59). Catalysed by 3-hydroxyacyl-[acyl-carrier-protein] dehydratase: fabZ.
Step 8: trans-Hex-2-enoyl-[acp] => Hexanoyl-[acp]. Reaction R04955 or R04956.
Step 9: Hexanoyl-[acp] + Malonyl-[acyl-carrier protein] => 3-Oxooctanoyl-[acp]. Hexanoyl-[acp] + Malonyl-[acyl-carrier protein] <=> 3-Oxooctanoyl-[acp] + CO2 + Acyl-carrier protein (R04957, EC 2.3.1.179). Catalysed by 3-oxoacyl-[acyl-carrier-protein] synthase II: fabF.
Step 10: 3-Oxooctanoyl-[acp] => (3R)-3-Hydroxyoctanoyl-[acyl-carrier protein]. (3R)-3-Hydroxyoctanoyl-[acyl-carrier protein] + NADP+ <=> 3-Oxooctanoyl-[acp] + NADPH + H+ (R04536, EC 1.1.1.100). Catalysed by 3-oxoacyl-[acyl-carrier protein] reductase: U0021_07385.
Step 11: (3R)-3-Hydroxyoctanoyl-[acyl-carrier protein] => trans-Oct-2-enoyl-[acp]. (3R)-3-Hydroxyoctanoyl-[acyl-carrier protein] <=> trans-Oct-2-enoyl-[acp] + H2O (R04537, EC 4.2.1.59). Catalysed by 3-hydroxyacyl-[acyl-carrier-protein] dehydratase: fabZ.
Step 12: trans-Oct-2-enoyl-[acp] => Octanoyl-[acp]. Reaction R04958 or R04959.
Step 13: Octanoyl-[acp] + Malonyl-[acyl-carrier protein] => 3-Oxodecanoyl-[acp]. Octanoyl-[acp] + Malonyl-[acyl-carrier protein] <=> 3-Oxodecanoyl-[acp] + CO2 + Acyl-carrier protein (R04960, EC 2.3.1.179). Catalysed by 3-oxoacyl-[acyl-carrier-protein] synthase II: fabF.
Step 14: 3-Oxodecanoyl-[acp] => (3R)-3-Hydroxydecanoyl-[acyl-carrier protein]. (3R)-3-Hydroxydecanoyl-[acyl-carrier protein] + NADP+ <=> 3-Oxodecanoyl-[acp] + NADPH (R04534, EC 1.1.1.100). Catalysed by 3-oxoacyl-[acyl-carrier protein] reductase: U0021_07385.
Step 15: (3R)-3-Hydroxydecanoyl-[acyl-carrier protein] => trans-Dec-2-enoyl-[acp]. (3R)-3-Hydroxydecanoyl-[acyl-carrier protein] <=> trans-Dec-2-enoyl-[acp] + H2O (R04535, EC 4.2.1.59). Catalysed by 3-hydroxyacyl-[acyl-carrier-protein] dehydratase: fabZ.
Step 16: trans-Dec-2-enoyl-[acp] => Decanoyl-[acp]. Reaction R04961 or R04962.
Step 17: Decanoyl-[acp] + Malonyl-[acyl-carrier protein] => 3-Oxododecanoyl-[acp]. Decanoyl-[acp] + Malonyl-[acyl-carrier protein] <=> 3-Oxododecanoyl-[acp] + CO2 + Acyl-carrier protein (R04963, EC 2.3.1.179). Catalysed by 3-oxoacyl-[acyl-carrier-protein] synthase II: fabF.
Step 18: 3-Oxododecanoyl-[acp] => (3R)-3-Hydroxydodecanoyl-[acyl-carrier protein]. (3R)-3-Hydroxydodecanoyl-[acyl-carrier protein] + NADP+ <=> 3-Oxododecanoyl-[acp] + NADPH + H+ (R04964, EC 1.1.1.100). Catalysed by 3-oxoacyl-[acyl-carrier protein] reductase: U0021_07385.
Step 19: (3R)-3-Hydroxydodecanoyl-[acyl-carrier protein] => trans-Dodec-2-enoyl-[acp]. (3R)-3-Hydroxydodecanoyl-[acyl-carrier protein] <=> trans-Dodec-2-enoyl-[acp] + H2O (R04965, EC 4.2.1.59). Catalysed by 3-hydroxyacyl-[acyl-carrier-protein] dehydratase: fabZ.
Step 20: trans-Dodec-2-enoyl-[acp] => Dodecanoyl-[acyl-carrier protein]. Reaction R04724 or R04725.
Step 21: Dodecanoyl-[acyl-carrier protein] + Malonyl-[acyl-carrier protein] => 3-Oxotetradecanoyl-[acp]. Dodecanoyl-[acyl-carrier protein] + Malonyl-[acyl-carrier protein] <=> 3-Oxotetradecanoyl-[acp] + CO2 + Acyl-carrier protein (R04726, EC 2.3.1.179). Catalysed by 3-oxoacyl-[acyl-carrier-protein] synthase II: fabF.
Step 22: 3-Oxotetradecanoyl-[acp] => (3R)-3-Hydroxytetradecanoyl-[acyl-carrier protein]. (3R)-3-Hydroxytetradecanoyl-[acyl-carrier protein] + NADP+ <=> 3-Oxotetradecanoyl-[acp] + NADPH + H+ (R04566, EC 1.1.1.100). Catalysed by 3-oxoacyl-[acyl-carrier protein] reductase: U0021_07385.
Step 23: (3R)-3-Hydroxytetradecanoyl-[acyl-carrier protein] => trans-Tetradec-2-enoyl-[acp]. (3R)-3-Hydroxytetradecanoyl-[acyl-carrier protein] <=> trans-Tetradec-2-enoyl-[acp] + H2O (R04568, EC 4.2.1.59). Catalysed by 3-hydroxyacyl-[acyl-carrier-protein] dehydratase: fabZ.
Step 24: trans-Tetradec-2-enoyl-[acp] => Tetradecanoyl-[acp]. Reaction R04966 or R04967.
Step 25: Tetradecanoyl-[acp] + Malonyl-[acyl-carrier protein] => 3-Oxohexadecanoyl-[acp]. Tetradecanoyl-[acp] + Malonyl-[acyl-carrier protein] <=> 3-Oxohexadecanoyl-[acp] + CO2 + Acyl-carrier protein (R04968, EC 2.3.1.179). Catalysed by 3-oxoacyl-[acyl-carrier-protein] synthase II: fabF.
Step 26: 3-Oxohexadecanoyl-[acp] => (3R)-3-Hydroxypalmitoyl-[acyl-carrier protein]. (3R)-3-Hydroxypalmitoyl-[acyl-carrier protein] + NADP+ <=> 3-Oxohexadecanoyl-[acp] + NADPH + H+ (R04543, EC 1.1.1.100). Catalysed by 3-oxoacyl-[acyl-carrier protein] reductase: U0021_07385.
Step 27: (3R)-3-Hydroxypalmitoyl-[acyl-carrier protein] => trans-Hexadec-2-enoyl-[acp]. (3R)-3-Hydroxypalmitoyl-[acyl-carrier protein] <=> trans-Hexadec-2-enoyl-[acp] + H2O (R04544, EC 4.2.1.59). Catalysed by 3-hydroxyacyl-[acyl-carrier-protein] dehydratase: fabZ.
Step 28: trans-Hexadec-2-enoyl-[acp] => Hexadecanoyl-[acp]. Reaction R04969 or R04970.

## beta-Oxidation (module M00087, partly present)
Step 1: Palmitoyl-CoA => trans-Hexadec-2-enoyl-CoA. Reaction R01279.
Step 2: trans-Hexadec-2-enoyl-CoA <=> (S)-3-Hydroxyhexadecanoyl-CoA. (S)-3-Hydroxyhexadecanoyl-CoA <=> trans-Hexadec-2-enoyl-CoA + H2O (R04738, EC 4.2.1.17). Catalysed by 3-hydroxyacyl-CoA dehydrogenase / enoyl-CoA hydratase / 3-hydroxybutyryl-CoA epimerase / enoyl-CoA isomerase: fadB (U0021_05395).
Step 3: (S)-3-Hydroxyhexadecanoyl-CoA <=> 3-Oxopalmitoyl-CoA. (S)-3-Hydroxyhexadecanoyl-CoA + NAD+ <=> 3-Oxopalmitoyl-CoA + NADH + H+ (R04737, EC 1.1.1.35). Catalysed by 3-hydroxyacyl-CoA dehydrogenase / enoyl-CoA hydratase / 3-hydroxybutyryl-CoA epimerase / enoyl-CoA isomerase: fadB.
Step 4: 3-Oxopalmitoyl-CoA <=> Tetradecanoyl-CoA + Acetyl-CoA. Tetradecanoyl-CoA + Acetyl-CoA <=> CoA + 3-Oxopalmitoyl-CoA (R03991, EC 2.3.1.16). Catalysed by acetyl-CoA acyltransferase: fadA (U0021_05400).
Step 5: Tetradecanoyl-CoA => trans-Tetradec-2-enoyl-CoA. Reaction R03990.
Step 6: trans-Tetradec-2-enoyl-CoA <=> (S)-3-Hydroxytetradecanoyl-CoA. (S)-3-Hydroxytetradecanoyl-CoA <=> trans-Tetradec-2-enoyl-CoA + H2O (R04740, EC 4.2.1.17). Catalysed by 3-hydroxyacyl-CoA dehydrogenase / enoyl-CoA hydratase / 3-hydroxybutyryl-CoA epimerase / enoyl-CoA isomerase: fadB.
Step 7: (S)-3-Hydroxytetradecanoyl-CoA <=> 3-Oxotetradecanoyl-CoA. (S)-3-Hydroxytetradecanoyl-CoA + NAD+ <=> 3-Oxotetradecanoyl-CoA + NADH (R04739, EC 1.1.1.35). Catalysed by 3-hydroxyacyl-CoA dehydrogenase / enoyl-CoA hydratase / 3-hydroxybutyryl-CoA epimerase / enoyl-CoA isomerase: fadB.
Step 8: 3-Oxotetradecanoyl-CoA <=> Lauroyl-CoA + Acetyl-CoA. Lauroyl-CoA + Acetyl-CoA <=> CoA + 3-Oxotetradecanoyl-CoA (R03858, EC 2.3.1.16). Catalysed by acetyl-CoA acyltransferase: fadA.
Step 9: Lauroyl-CoA => 2-trans-Dodecenoyl-CoA. Reaction R03857.
Step 10: 2-trans-Dodecenoyl-CoA <=> (S)-3-Hydroxydodecanoyl-CoA. (S)-3-Hydroxydodecanoyl-CoA <=> 2-trans-Dodecenoyl-CoA + H2O (R04170, EC 4.2.1.17). Catalysed by 3-hydroxyacyl-CoA dehydrogenase / enoyl-CoA hydratase / 3-hydroxybutyryl-CoA epimerase / enoyl-CoA isomerase: fadB.
Step 11: (S)-3-Hydroxydodecanoyl-CoA <=> 3-Oxododecanoyl-CoA. (S)-3-Hydroxydodecanoyl-CoA + NAD+ <=> 3-Oxododecanoyl-CoA + NADH + H+ (R04741, EC 1.1.1.35). Catalysed by 3-hydroxyacyl-CoA dehydrogenase / enoyl-CoA hydratase / 3-hydroxybutyryl-CoA epimerase / enoyl-CoA isomerase: fadB.
Step 12: 3-Oxododecanoyl-CoA <=> Decanoyl-CoA + Acetyl-CoA. Decanoyl-CoA + Acetyl-CoA <=> CoA + 3-Oxododecanoyl-CoA (R04742, EC 2.3.1.16). Catalysed by acetyl-CoA acyltransferase: fadA.
Step 13: Decanoyl-CoA => trans-Dec-2-enoyl-CoA. Reaction R04754.
Step 14: trans-Dec-2-enoyl-CoA <=> (S)-Hydroxydecanoyl-CoA. (S)-Hydroxydecanoyl-CoA <=> trans-Dec-2-enoyl-CoA + H2O (R04744, EC 4.2.1.17). Catalysed by 3-hydroxyacyl-CoA dehydrogenase / enoyl-CoA hydratase / 3-hydroxybutyryl-CoA epimerase / enoyl-CoA isomerase: fadB.
Step 15: (S)-Hydroxydecanoyl-CoA <=> 3-Oxodecanoyl-CoA. Reaction R04743.
Step 16: 3-Oxodecanoyl-CoA <=> Octanoyl-CoA + Acetyl-CoA. Octanoyl-CoA + Acetyl-CoA <=> CoA + 3-Oxodecanoyl-CoA (R03778, EC 2.3.1.16). Catalysed by acetyl-CoA acyltransferase: fadA.
Step 17: Octanoyl-CoA => trans-Oct-2-enoyl-CoA. Reaction R03777.
Step 18: trans-Oct-2-enoyl-CoA <=> (S)-3-Hydroxyoctanoyl-CoA. (S)-3-Hydroxyoctanoyl-CoA <=> trans-Oct-2-enoyl-CoA + H2O (R04746, EC 4.2.1.17). Catalysed by 3-hydroxyacyl-CoA dehydrogenase / enoyl-CoA hydratase / 3-hydroxybutyryl-CoA epimerase / enoyl-CoA isomerase: fadB.
Step 19: (S)-3-Hydroxyoctanoyl-CoA <=> 3-Oxooctanoyl-CoA. (S)-3-Hydroxyoctanoyl-CoA + NAD+ <=> 3-Oxooctanoyl-CoA + NADH + H+ (R04745, EC 1.1.1.35). Catalysed by 3-hydroxyacyl-CoA dehydrogenase / enoyl-CoA hydratase / 3-hydroxybutyryl-CoA epimerase / enoyl-CoA isomerase: fadB.
Step 20: 3-Oxooctanoyl-CoA <=> Hexanoyl-CoA + Acetyl-CoA. Hexanoyl-CoA + Acetyl-CoA <=> CoA + 3-Oxooctanoyl-CoA (R04747, EC 2.3.1.16). Catalysed by acetyl-CoA acyltransferase: fadA.
Step 21: Hexanoyl-CoA => trans-Hex-2-enoyl-CoA. Reaction R04751.
Step 22: trans-Hex-2-enoyl-CoA <=> (S)-Hydroxyhexanoyl-CoA. (S)-Hydroxyhexanoyl-CoA <=> trans-Hex-2-enoyl-CoA + H2O (R04749, EC 4.2.1.17). Catalysed by 3-hydroxyacyl-CoA dehydrogenase / enoyl-CoA hydratase / 3-hydroxybutyryl-CoA epimerase / enoyl-CoA isomerase: fadB.
Step 23: (S)-Hydroxyhexanoyl-CoA <=> 3-Oxohexanoyl-CoA. (S)-Hydroxyhexanoyl-CoA + NAD+ <=> 3-Oxohexanoyl-CoA + NADH + H+ (R04748, EC 1.1.1.35). Catalysed by 3-hydroxyacyl-CoA dehydrogenase / enoyl-CoA hydratase / 3-hydroxybutyryl-CoA epimerase / enoyl-CoA isomerase: fadB.
Step 24: 3-Oxohexanoyl-CoA <=> Butanoyl-CoA + Acetyl-CoA. Acetyl-CoA + Butanoyl-CoA <=> CoA + 3-Oxohexanoyl-CoA (R01177, EC 2.3.1.16, 2.3.1.9). Catalysed by acetyl-CoA C-acetyltransferase: U0021_07380, U0021_08815; acetyl-CoA acyltransferase: fadA.
Step 25: Butanoyl-CoA <=> Crotonoyl-CoA. Reaction R01175.
Step 26: Crotonoyl-CoA <=> (S)-3-Hydroxybutanoyl-CoA. (S)-3-Hydroxybutanoyl-CoA <=> Crotonoyl-CoA + H2O (R03026, EC 4.2.1.17). Catalysed by 3-hydroxyacyl-CoA dehydrogenase / enoyl-CoA hydratase / 3-hydroxybutyryl-CoA epimerase / enoyl-CoA isomerase: fadB.
Step 27: (S)-3-Hydroxybutanoyl-CoA <=> Acetoacetyl-CoA. (S)-3-Hydroxybutanoyl-CoA + NAD+ <=> Acetoacetyl-CoA + NADH + H+ (R01975, EC 1.1.1.35). Catalysed by 3-hydroxyacyl-CoA dehydrogenase / enoyl-CoA hydratase / 3-hydroxybutyryl-CoA epimerase / enoyl-CoA isomerase: fadB.
Step 28: Acetoacetyl-CoA <=> Acetyl-CoA. 2 Acetyl-CoA <=> CoA + Acetoacetyl-CoA (R00238, EC 2.3.1.16, 2.3.1.9). Catalysed by acetyl-CoA C-acetyltransferase: U0021_07380, U0021_08815; acetyl-CoA acyltransferase: fadA.

## Further reactions
Acetyl-CoA => Malonyl-CoA. ATP + Acetyl-CoA + HCO3- <=> ADP + Orthophosphate + Malonyl-CoA (R00742, EC 6.4.1.2). Catalysed by acetyl-CoA carboxylase, biotin carboxylase subunit: accC (U0021_00170), accC (U0021_09615); acetyl-CoA carboxylase carboxyl transferase subunit beta: accD (U0021_02580).
Malonyl-CoA => Malonyl-[acyl-carrier protein]. Malonyl-CoA + Acyl-carrier protein <=> CoA + Malonyl-[acyl-carrier protein] (R01626, EC 2.3.1.39). Catalysed by [acyl-carrier-protein] S-malonyltransferase: fabD (U0021_03180).
Hexadecanoic acid => Palmitoyl-CoA. ATP + Hexadecanoic acid + CoA <=> AMP + Palmitoyl-CoA + Diphosphate (R01280, EC 6.2.1.3). Catalysed by long-chain-fatty-acid---CoA ligase: U0021_02425.
Hexadecanoyl-[acp] => 3-Oxostearoyl-[acp]. Hexadecanoyl-[acp] + Malonyl-[acyl-carrier protein] <=> 3-Oxostearoyl-[acp] + Acyl-carrier protein + CO2 (R07762, EC 2.3.1.179). Catalysed by 3-oxoacyl-[acyl-carrier-protein] synthase II: fabF.
3-Oxostearoyl-[acp] => (3R)-3-Hydroxyoctadecanoyl-[acyl-carrier protein]. 3-Oxostearoyl-[acp] + NADPH + H+ <=> (3R)-3-Hydroxyoctadecanoyl-[acyl-carrier protein] + NADP+ (R07763, EC 1.1.1.100). Catalysed by 3-oxoacyl-[acyl-carrier protein] reductase: U0021_07385.
(3R)-3-Hydroxyoctadecanoyl-[acyl-carrier protein] => (2E)-Octadecenoyl-[acp]. (3R)-3-Hydroxyoctadecanoyl-[acyl-carrier protein] <=> (2E)-Octadecenoyl-[acp] + H2O (R07764, EC 2.3.1.-, 4.2.1.-). Catalysed by 3-hydroxyacyl-[acyl-carrier-protein] dehydratase: fabZ.

## Modules complete in this genome
beta-Oxidation, acyl-CoA synthesis (M00086)
Fatty acid biosynthesis, elongation (M00083)
